Cardiolipin Biosynthesis CL(10:0/13:0/i-13:0/a-15:0) (SMP0177264, PW178956)

Organism: Homo sapiens
Category: Metabolic

Summary:
Cardiolipin (CL) is an important component of the inner mitochondrial membrane where it constitutes about 20% of the total lipid composition. It is essential for the optimal function of numerous enzymes that are involved in mitochondrial energy metabolism (Wikipedia). Cardiolipin biosynthesis occurs mainly in the mitochondria, but there also exists an alternative synthesis route for CDP-diacylglycerol that takes place in the endoplasmic reticulum. This second route may supplement this pathway. All membrane-localized enzymes are coloured dark green in the image. First, dihydroxyacetone phosphate (or glycerone phosphate) from glycolysis is used by the cytosolic enzyme glycerol-3-phosphate dehydrogenase [NAD(+)] to synthesize sn-glycerol 3-phosphate. Second, the mitochondrial outer membrane enzyme glycerol-3-phosphate acyltransferase esterifies an acyl-group to the sn-1 position of sn-glycerol 3-phosphate to form 1-acyl-sn-glycerol 3-phosphate (lysophosphatidic acid or LPA). Third, the enzyme 1-acyl-sn-glycerol-3-phosphate acyltransferase converts LPA into phosphatidic acid (PA or 1,2-diacyl-sn-glycerol 3-phosphate) by esterifying an acyl-group to the sn-2 position of the glycerol backbone. PA is then transferred to the inner mitochondrial membrane to continue cardiolipin synthesis. Fourth, magnesium-dependent phosphatidate cytidylyltransferase catalyzes the conversion of PA into CDP-diacylglycerol. Fifth, CDP-diacylglycerol--glycerol-3-phosphate 3-phosphatidyltransferase synthesizes phosphatidylglycerophosphate (PGP). Sixth, phosphatidylglycerophosphatase and protein-tyrosine phosphatase dephosphorylates PGP to form phosphatidylglycerol (PG). Last, cardiolipin synthase catalyzes the synthesis of cardiolipin by transferring a phosphatidyl group from a second CDP-diacylglycerol to PG. It requires a divalent metal cation cofactor.

Proteins:
Glycerol-3-phosphate dehydrogenase [NAD(+)], cytoplasmic (GPD1, P21695); 1-Acyl-sn-glycerol-3-phosphate acyltransferase epsilon (AGPAT5, Q9NUQ2); Phosphatidate cytidylyltransferase 2 (CDS2, O95674); CDP-diacylglycerol--glycerol-3-phosphate 3-phosphatidyltransferase, mitochondrial (PGS1, Q32NB8); Phosphatidylglycerophosphatase and protein-tyrosine phosphatase 1 (PTPMT1, Q8WUK0); Cardiolipin synthase (CRLS1, Q9UJA2); Glycerol-3-phosphate acyltransferase

Genes in the diagram:
GPAM

Metabolites:
CDP-DG(i-13:0/a-15:0); Coenzyme A; Cytidine monophosphate; Cytidine triphosphate; Decanoyl-CoA; Dihydroxyacetone phosphate; Glycerol 3-phosphate; Hydrogen Ion; LysoPA(10:0/0:0); NAD; NADH; PA(10:0/13:0); PG(16:0/16:0); Phosphate; Pyrophosphate; Tridecanoyl-CoA; Water

Reactions among these elements:
1. Dihydroxyacetone phosphate + NADH => Glycerol 3-phosphate + NAD; enzyme: Glycerol-3-phosphate dehydrogenase [NAD(+)], cytoplasmic (GPD1)
2. Decanoyl-CoA + Glycerol 3-phosphate => Coenzyme A + LysoPA(10:0/0:0); enzyme: Glycerol-3-phosphate acyltransferase (GPAM), glycerol-3-phosphate acyltransferase
3. LysoPA(10:0/0:0) + Tridecanoyl-CoA => Coenzyme A + PA(10:0/13:0); enzyme: 1-Acyl-sn-glycerol-3-phosphate acyltransferase epsilon

References:
PMID 16678169, PMID 21173190, PMID 22409430, PMID 18238778, PMID 16460752, PMID 24549054, PMID 7772607, PMID 14702039, PMID 17974005